One subsystem of AGORA2 Campylobacter coli H56, a genome-scale metabolic model of Campylobacter coli H56, version 2.01: 12 reactions and 11 genes.

reaction | equation | compartment | EC | gene rule | PMID
NAD Kinase | ATP + NAD+ → ADP + H+ + NADP+ | cytosol | 2.7.1.23 | CCO96_RS06185 | -
NAD kinase (dTTP) | dTTP + NAD+ → dTDP + H+ + NADP+ | cytosol | 2.7.1.23 | CCO96_RS06185 | -
nicotinamide-nucleotide adenylyltransferase | ATP + H+ + NMN → NAD+ + Diphosphate | cytosol | 2.7.7.1, 2.7.7.18 | CCO96_RS05090 | -
NMN phosphatase | ADP + H+ + NMN → ATP + N-Ribosylnicotinamide | cytosol | 3.1.3.2 | CCO96_RS03875 | -
Purine-Nucleoside Phosphorylase | phosphate + N-Ribosylnicotinamide ⇌ H+ + Nicotinamide + alpha-D-Ribose 1-phosphate | cytosol | 2.4.2.-, 2.4.2.1 | FOC43_RS07225 [WP_002779357.1] | -
nicotinamidase | H2O + Nicotinamide → Nicotinate + Ammonium | cytosol | 3.5.1.19 | CCO96_RS04710 | -
NAPRTase | H+ + Nicotinate + 5-Phospho-alpha-D-ribose 1-diphosphate → Nicotinate D-ribonucleotide + Diphosphate | cytosol | 2.4.2.11 | WP_002781883.1 or FOC43_RS00735 [WP_002785706.1] or CCO96_RS04905 | -
Nicotinate-Nucleotide Adenylyltransferase | ATP + H+ + Nicotinate D-ribonucleotide → Deamino-NAD+ + Diphosphate | cytosol | 2.7.7.1, 2.7.7.18 | 887312.3.796_4.peg | -
NAD synthase (nh3) | ATP + Deamino-NAD+ + Ammonium → AMP + H+ + NAD+ + Diphosphate | cytosol | 6.3.1.5, 6.3.5.1 | 887312.3.1581.peg | -
NAD Synthase (Glutamine-Hydrolysing) | ATP + Deamino-NAD+ + L-glutamine + H2O → AMP + L-glutamate + H+ + NAD+ + Diphosphate | cytosol | 6.3.5.1 | purS [WP_002776055.1] | -
Nicotinate-nucleotide dimethylbenzimidazole phosphoribosyltransferase | 5,6-Dimethylbenzimidazole + Nicotinate D-ribonucleotide → N1-(5-Phospho-alpha-D-ribosyl)-5,6-dimethylbenzimidazole + H+ + Nicotinate | cytosol | 2.4.2.21 | - | -
nucleotide phosphatase | H+ + Nicotinate + alpha-D-Ribose 1-phosphate ⇌ Nicotinate D-ribonucleoside + phosphate | cytosol | 2.4.2.1 | FOC43_RS07225 [WP_002779357.1] | -

Subsystem: NAD metabolism